One subsystem of Model Exported from COBRA Toolbox (emilpaulitz/PCM), a genome-scale metabolic model of an organism or community that the file does not name: 11 reactions and 4 genes.

reaction | equation | compartment | EC | gene rule | PMID
chorismate hydroxymutase | 2 H+, proton + Chorismate + 2.85024 prot_Q9M9V6 => Isochorismate | chloroplast | 5.4.4.2 | At1g18870 | -
chorismate hydroxymutase (reversible) | Isochorismate + 9.62747 prot_Q9M9V6 => 2 H+, proton + Chorismate | chloroplast | 5.4.4.2 | At1g18870 | -
chorismate hydroxymutase | 2 H+, proton + Chorismate + 2.85887 prot_Q9S7H8 => Isochorismate | chloroplast | 5.4.4.2 | At1g74710 | -
chorismate hydroxymutase (reversible) | Isochorismate + 9.65664 prot_Q9S7H8 => 2 H+, proton + Chorismate | chloroplast | 5.4.4.2 | At1g74710 | -
O-succinylbenzoate:CoA ligase (AMP-forming) | Adenosine 5-triphosphate + 3 H+, proton + 2-Succinylbenzoate + CoA + 6.56457 prot_Q8VYJ1 => Adenosine 5-monophosphate + Diphosphate, Pyrophosphate + 2-Succinylbenzoyl-CoA | chloroplast | 6.2.1.26 | At1g30520 | -
4-(2-carboxyphenyl)-4-oxobutanoyl-CoA dehydratase (cyclizing) | 2-Succinylbenzoyl-CoA + 0.447474 prot_standard => H2O, water + 1,4-Dihydroxy-2-naphthoyl-CoA | chloroplast | 4.1.3.36 | - | -
1,4-dihydroxy-2-naphthoyl-CoA hydrolase | H2O, water + 1,4-Dihydroxy-2-naphthoyl-CoA + 0.447474 prot_standard => 4 H+, proton + 1,4-Dihydroxy-2-naphthoate + CoA | chloroplast | 3.1.2.28 | - | -
1,4-dihydroxy-2-naphthoyl-CoA hydrolase (reversible) | 4 H+, proton + 1,4-Dihydroxy-2-naphthoate + CoA + 0.447474 prot_standard => H2O, water + 1,4-Dihydroxy-2-naphthoyl-CoA | chloroplast | 3.1.2.28 | - | -
2-succinyl-5-enolpyruvyl-6-hydroxy-3-cyclohexene-1-carboxylate synthase | alpha-Ketoglutarate, 2-Oxoglutarate + 2 H+, proton + Isochorismate + 1056.57 prot_Q15KI9 => 2-Succinyl-5-enolpyruvyl-6-hydroxy-3-cyclohexene-1-carboxylate + CO2, carbon dioxide | chloroplast | 2.2.1.9 | At1g68890/At1g68900 | -
2-succinyl-6-hydroxy-2,4-cyclohexadiene-1-carboxylate synthase | 2-Succinyl-5-enolpyruvyl-6-hydroxy-3-cyclohexene-1-carboxylate + 0.316337 prot_Q15KI9 => Pyruvate + H+, proton + (1R,6R)-6-Hydroxy-2-succinylcyclohexa-2,4-diene-1-carboxylate | chloroplast | 4.2.99.20 | At1g68890/At1g68900 | -
(1R,6R)-6-hydroxy-2-succinylcyclohexa-2,4-diene-1-carboxylate hydrolyase (2-succinylbenzoate-forming) | (1R,6R)-6-Hydroxy-2-succinylcyclohexa-2,4-diene-1-carboxylate + 0.433019 prot_Q15KI9 => H2O, water + 2-Succinylbenzoate | chloroplast | 4.2.1.113 | At1g68890/At1g68900 | -

Genes: At1g18870, At1g74710, At1g30520, At1g68890/At1g68900

Subsystem: MetaCyc:2-carboxy-1,4-naphthoquinol biosynthesis